AGORA 1.03 Clostridium botulinum A str. ATCC 3502: Pyrimidine synthesis
Organism: Clostridium botulinum A str. ATCC 3502
24 reactions and 21 genes.

1. Carbamoyl-Phosphate Synthase (Glutamine-Hydrolysing) (CBPS), EC 6.3.5.5
   2 ATP + L-glutamine + H2O + Bicarbonate → 2 ADP + Carbamoyl phosphate + L-glutamate(1-) + 2 H+ + phosphate  (cytosol)
   Genes: g.1398.peg.541

2. aspartate carbamoyltransferase (ASPCT), EC 2.1.3.2
   L-aspartate(1-) + Carbamoyl phosphate → N-Carbamoyl-L-aspartate + H+ + phosphate  (cytosol)
   Genes: g.1398.peg.2430 or g.1398.peg.2870

3. Dihydroorotase (DHORTS), EC 3.5.2.3
   (S)-dihydroorotate + H2O ⇌ N-Carbamoyl-L-aspartate + H+  (cytosol)
   Genes: g.1398.peg.2391 or g.1398.peg.3412

4. CTP Synthase (Glutamine) (CTPS2), EC 6.3.4.2
   ATP + L-glutamine + H2O + UTP → ADP + CTP + L-glutamate(1-) + 2 H+ + phosphate  (cytosol)
   Genes: g.1398.peg.541 or g.1398.peg.1480

5. dihydoorotic acid dehydrogenase (quinone8) (DHORD2)
   (S)-dihydroorotate + Ubiquinone-8 → Orotate + Ubiquinol-8  (cytosol)
   Genes: g.1398.peg.2063 and g.1398.peg.2110

6. Orotidine-5-phosphate pyrophosphate phosphoribosyltransferase (OROTPT)
   Orotate + 5-Phospho-alpha-D-ribose 1-diphosphate → Orotidine 5-phosphate + Diphosphate  (cytosol)
   Genes: g.1398.peg.2172 or (g.1398.peg.2799 or g.1398.peg.2434)

7. Orotidine-5-Phosphate Decarboxylase (OMPDC), EC 4.1.1.23
   H+ + Orotidine 5-phosphate → CO2 + UMP  (cytosol)
   Genes: g.1398.peg.2524

8. dihydroorotic acid (menaquinone-8) (DHORD5)
   (S)-dihydroorotate + Menaquinone 8 → Menaquinol 8 + Orotate  (cytosol)
   Genes: g.1398.peg.2063 and g.1398.peg.2110

9. thymidine kinase GTPThymidine (TMDK2)
   GTP + Thymidine → dTMP + GDP + H+  (cytosol)

10. Uridine Kinase (ATP:Uridine) (URIK1), EC 2.7.1.213, 2.7.1.48
   ATP + Uridine → ADP + H+ + UMP  (cytosol)
   Genes: g.1398.peg.1825 or g.1398.peg.1435

11. cytidine kinase (dCTP:Cytidine) (URIK10)
   Cytidine + dCTP → CMP + dCDP + H+  (cytosol)
   Genes: g.1398.peg.1825

12. cytidine kinase (dUTP:Cytidine) (URIK11)
   Cytidine + dUTP → CMP + dUDP + H+  (cytosol)
   Genes: g.1398.peg.1825

13. cytidine kinase (dATP:Cytidine) (URIK12)
   Cytidine + dATP → CMP + dADP + H+  (cytosol)
   Genes: g.1398.peg.1825

14. cytidine kinase (dGTP:Cytidine) (URIK13)
   Cytidine + dGTP → CMP + dGDP + H+  (cytosol)
   Genes: g.1398.peg.1825

15. cytidine kinase (dTTP:Cytidine) (URIK14)
   Cytidine + dTTP → CMP + dTDP + H+  (cytosol)
   Genes: g.1398.peg.1825

16. uridine kinase (GTP:Uridine) (URIK2), EC 2.7.1.48
   GTP + Uridine → GDP + H+ + UMP  (cytosol)
   Genes: g.1398.peg.1825 or g.1398.peg.1435

17. Urik3 (URIK3), EC 2.7.1.48
   ITP(3-) + Uridine → H+ + IDP(3-) + UMP  (cytosol)
   Genes: g.1398.peg.1825 or g.1398.peg.1435

18. uridine kinase (UTP:Uridine) (URIK4)
   Uridine + UTP → H+ + UDP + UMP  (cytosol)
   Genes: g.1398.peg.1825

19. uridine kinase (dCTP:Uridine) (URIK5)
   dCTP + Uridine → dCDP + H+ + UMP  (cytosol)
   Genes: g.1398.peg.1825

20. uridine kinase (dUTP:Uridine) (URIK6)
   dUTP + Uridine → dUDP + H+ + UMP  (cytosol)
   Genes: g.1398.peg.1825

21. uridine kinase (dATP:Uridine) (URIK7)
   dATP + Uridine → dADP + H+ + UMP  (cytosol)
   Genes: g.1398.peg.1825

22. uridine kinase (dGTP:Uridine) (URIK8)
   dGTP + Uridine → dGDP + H+ + UMP  (cytosol)
   Genes: g.1398.peg.1825

23. uridine kinase (dTTP:Uridine) (URIK9)
   dTTP + Uridine → dTDP + H+ + UMP  (cytosol)
   Genes: g.1398.peg.1825

24. yUMP synthetase (YUMPS)
   alpha-D-Ribose 5-phosphate + uracil ⇌ H2O + Pseudouridine 5-phosphate  (cytosol)
   Genes: (g.1398.peg.1328 and (g.1398.peg.2062 or g.1398.peg.141)) or (g.1398.peg.518 and unknown genes and g.1398.peg.2403 and g.1398.peg.831 and g.1398.peg.829)

Genes: g.1398.peg.2430, g.1398.peg.2870, g.1398.peg.541, g.1398.peg.1480, g.1398.peg.2063, g.1398.peg.2110, g.1398.peg.2391, g.1398.peg.3412, g.1398.peg.2524, g.1398.peg.2172, g.1398.peg.2799, g.1398.peg.2434, g.1398.peg.1825, g.1398.peg.1435, g.1398.peg.1328, g.1398.peg.2062, g.1398.peg.141, g.1398.peg.518, g.1398.peg.2403, g.1398.peg.831, g.1398.peg.829